Development C. militaris GSMM  (PanyawarinSoommat/Development-Cordyceps-militaris): Polysaccharide metabolism (Starch, Cellulose, Chitin, and Xylan)
Organism: an organism or community that the file does not name
37 reactions and 91 genes.

- h2o + sucrose -> d-fructose + alpha-d-glucose in the extracellular. sucrose alpha-glucohydrolase, encoded by CCM_00448. Polysaccharide metabolism (Starch, Cellulose, Chitin, and Xylan)
- h2o + alpha,alpha-trehalose -> 2 d-glucose in the extracellular. alpha,alpha-trehalose glucohydrolase, encoded by CCM_01904 or CCM_05550 or CCM_07064 or CCM_08782. Polysaccharide metabolism (Starch, Cellulose, Chitin, and Xylan)
- h2o + maltose -> 2 alpha-d-glucose in the extracellular. maltose glucohydrolase, encoded by CCM_06740 or CCM_04926 or CCM_04953 or CCM_06931 or CCM_07128 or CCM_08695. Polysaccharide metabolism (Starch, Cellulose, Chitin, and Xylan)
- udp-glucose -> udp + 1,3-beta-d-glucan in the cytosol. UDP-glucose:1,3-beta-D-glucan 3-beta-D-glucosyltransferase, encoded by CCM_01185 and CCM_03236. Polysaccharide metabolism (Starch, Cellulose, Chitin, and Xylan)
- 1,3-beta-d-glucan -> d-glucose in the cytosol. Glucan endo-1,3-beta-D-glucosidase, encoded by CCM_01678. Polysaccharide metabolism (Starch, Cellulose, Chitin, and Xylan)
- glycogen + h2o -> alpha-d-glucose in the extracellular. 1,4-alpha-D-glucan glucohydrolase, encoded by CCM_08811. Polysaccharide metabolism (Starch, Cellulose, Chitin, and Xylan)
- h2o + starch -> alpha-d-glucose in the extracellular. 1,4-alpha-D-glucan glucohydrolase, encoded by CCM_08811. Polysaccharide metabolism (Starch, Cellulose, Chitin, and Xylan)
- h2o + 1,3-beta-d-glucan -> alpha-d-glucose in the extracellular. 1,3-beta-glucan glucohydrolase, encoded by CCM_04632 or CCM_00770 or CCM_01183 or CCM_02756 or CCM_03532 or CCM_06947. Polysaccharide metabolism (Starch, Cellulose, Chitin, and Xylan)
- h2o + starch -> alpha-d-glucose in the cytosol. 1,4-alpha-D-glucan glucanohydrolase, encoded by CCM_09551 or CCM_08811. Polysaccharide metabolism (Starch, Cellulose, Chitin, and Xylan)
- h2o + mannans -> d-mannose in the extracellular. beta-mannosidase, encoded by CCM_03817. Polysaccharide metabolism (Starch, Cellulose, Chitin, and Xylan)
- alpha-d-glucose 6-phosphate + udp-glucose -> alpha,alpha'-trehalose 6-phosphate + udp in the cytosol. UDP-glucose:D-glucose-6-phosphate 1-alpha-D-glucosyltransferase, encoded by CCM_01008 or CCM_01167 or CCM_06849 or CCM_09241. Polysaccharide metabolism (Starch, Cellulose, Chitin, and Xylan)
- h2o + alpha,alpha'-trehalose 6-phosphate -> phosphate + alpha,alpha-trehalose in the cytosol. trehalose-6-phosphate phosphohydrolase, encoded by CCM_01008 or CCM_01167 or CCM_09241. Polysaccharide metabolism (Starch, Cellulose, Chitin, and Xylan)
- h2o + alpha,alpha-trehalose -> 2 d-glucose in the cytosol. alpha,alpha-trehalose glucohydrolase, encoded by CCM_05550 or CCM_08782 or CCM_01904 or CCM_07064. Polysaccharide metabolism (Starch, Cellulose, Chitin, and Xylan)
- cellobiono-1,5-lactone <-> cellobiose + o2 in the cytosol. cellobiose dehydrogenase, encoded by CCM_06091. Polysaccharide metabolism (Starch, Cellulose, Chitin, and Xylan)
- cellobiose + h2o -> 2 beta-d-glucose in the cytosol. beta-glucosidase, encoded by CCM_00556 or CCM_02750 or CCM_04729 or CCM_05167 or CCM_07910 or CCM_00791. Polysaccharide metabolism (Starch, Cellulose, Chitin, and Xylan)
- cellobiono-1,5-lactone <-> cellobiose + o2 in the extracellular. cellobiose dehydrogenase, encoded by CCM_06091. Polysaccharide metabolism (Starch, Cellulose, Chitin, and Xylan)
- cellobiose + h2o -> 2 beta-d-glucose in the extracellular. beta-glucosidase, encoded by CCM_00556 or CCM_02750 or CCM_04729 or CCM_05167 or CCM_07910 or CCM_00791. Polysaccharide metabolism (Starch, Cellulose, Chitin, and Xylan)
- h2o + pectate -> d-galacturonate in the extracellular. Exo-polygalacturonase, encoded by CCM_08599. Polysaccharide metabolism (Starch, Cellulose, Chitin, and Xylan)
- n-acetyl-d-glucosamine + atp -> n-acetyl-d-glucosamine 6-phosphate + adp in the cytosol. N-acetylglucosamine kinase, encoded by CCM_02643. Polysaccharide metabolism (Starch, Cellulose, Chitin, and Xylan)
- udp-n-acetyl-d-glucosamine -> chitin + udp in the cytosol. Chitin synthase, encoded by CCM_08096 or CCM_02965 or CCM_02966 or CCM_06973 or CCM_00447 or CCM_01980 or CCM_08511 or CCM_00447 or CCM_02953. Polysaccharide metabolism (Starch, Cellulose, Chitin, and Xylan)
- 2 chitin + h2o -> chitobiose in the cytosol. Chitinase, encoded by CCM_00485 or CCM_07471 or CCM_03279 or CCM_06071 or CCM_05688 or CCM_00318 or CCM_03652 or CCM_05688 or CCM_07121 or CCM_07455 or CCM_00318 or CCM_00318 or CCM_00485 or CCM_03279 or CCM_03587 or CCM_04817 or CCM_05116 or CCM_05688 or CCM_05744 or CCM_06071 or CCM_06535 or CCM_07471 or CCM_08020 or CCM_08172 or CCM_08916 or CCM_09122 or CCM_09127 or CCM_09128 or CCM_09179. Polysaccharide metabolism (Starch, Cellulose, Chitin, and Xylan)
- chitin + h2o -> acetate + chitosan in the cytosol. Chitin deacetylase, encoded by CCM_02855. Polysaccharide metabolism (Starch, Cellulose, Chitin, and Xylan)
- chitosan -> d-glucosamine in the cytosol. Chitosanase, encoded by CCM_04645 or CCM_09571 or CCM_04645 or CCM_09571. Polysaccharide metabolism (Starch, Cellulose, Chitin, and Xylan)
- chitin + h2o -> acetate + chitosan in the extracellular. Chitin deacetylase, encoded by CCM_08095 or CCM_08780. Polysaccharide metabolism (Starch, Cellulose, Chitin, and Xylan)
- 1,3-beta-d-glucan -> alpha-d-glucose in the extracellular. Exo-beta-1,3-glucanase, encoded by CCM_00770 or CCM_04632 or CCM_01698 or CCM_02756 or CCM_03532 or CCM_08230 or CCM_09485 or CCM_00770 or CCM_01183 or CCM_02756 or CCM_03532 or CCM_04632 or CCM_06947. Polysaccharide metabolism (Starch, Cellulose, Chitin, and Xylan)
- mannans -> d-mannose in the cytosol. Mannosyl-oligosaccharide 1,2-alpha-mannosidase, encoded by CCM_00087 or CCM_04640 or CCM_08185 or CCM_08733 or CCM_01277 or CCM_02744 or CCM_02902 or CCM_04718 or CCM_00160 or CCM_06392 or CCM_01277 or CCM_02744 or CCM_02902 or CCM_04718 or CCM_08185 or CCM_08733 or CCM_00087 or CCM_01277 or CCM_02744 or CCM_02902 or CCM_04718 or CCM_08185 or CCM_08733. Polysaccharide metabolism (Starch, Cellulose, Chitin, and Xylan)
- mannans -> d-mannose in the extracellular. Beta-mannosidase, encoded by CCM_00160. Polysaccharide metabolism (Starch, Cellulose, Chitin, and Xylan)
- alpha-l-arabinan -> l-arabinose in the extracellular. Alpha-L-arabinofuranosidase, encoded by CCM_05740. Polysaccharide metabolism (Starch, Cellulose, Chitin, and Xylan)
- 1,4-beta-d-mannan -> d-mannose in the cytosol. Beta-mannanase, encoded by CCM_01279. Polysaccharide metabolism (Starch, Cellulose, Chitin, and Xylan)
- d-glucosaminide -> d-glucosamine in the cytosol. Exo-1,4-beta-D-glucosaminidase, encoded by CCM_04923. Polysaccharide metabolism (Starch, Cellulose, Chitin, and Xylan)
- h2o + maltose -> 2 alpha-d-glucose in the cytosol. maltose glucohydrolase, encoded by CCM_06740 or CCM_06931 or CCM_08695 or CCM_04926 or CCM_04953 or CCM_07128. Polysaccharide metabolism (Starch, Cellulose, Chitin, and Xylan)
- glycogenin + udp-glucose -> udp + alpha-d-glucosylglycogenin in the cytosol. glycogen synthase, encoded by CCM_03736 and CCM_03980. Polysaccharide metabolism (Starch, Cellulose, Chitin, and Xylan)
- alpha-d-glucosylglycogenin -> glycogen + glycogenin in the cytosol. 1,4-alpha-glucan branching enzyme, encoded by CCM_07425. Polysaccharide metabolism (Starch, Cellulose, Chitin, and Xylan)
- glycogen + h2o -> alpha-d-glucose in the cytosol. alpha-amylase, encoded by CCM_09551 or CCM_08811. Polysaccharide metabolism (Starch, Cellulose, Chitin, and Xylan)
- maltotetraose + phosphate -> maltotriose + alpha-d-glucose 1-phosphate in the cytosol. glycogen phosphorylase, encoded by CCM_04198. Polysaccharide metabolism (Starch, Cellulose, Chitin, and Xylan)
- h2o + maltotriose -> alpha-d-glucose + maltose in the cytosol. maltose glucohydrolase, encoded by CCM_04926 or CCM_06740 or CCM_06931 or CCM_08695 or CCM_04953 or CCM_07128. Polysaccharide metabolism (Starch, Cellulose, Chitin, and Xylan)
- maltotriose + maltose -> beta-d-glucose + maltotetraose in the cytosol. amylo-1,6-glucosidase, encoded by CCM_03522. Polysaccharide metabolism (Starch, Cellulose, Chitin, and Xylan)

Genes: CCM_00448, CCM_01008, CCM_01167, CCM_09241, CCM_05550, CCM_08782, CCM_01904, CCM_07064, CCM_06740, CCM_06931, CCM_08695, CCM_04926, CCM_04953, CCM_07128, CCM_01185, CCM_03236, CCM_00556, CCM_02750, CCM_04729, CCM_05167, CCM_07910, CCM_00791, CCM_08811, CCM_03736, CCM_03980, CCM_07425, CCM_04198, CCM_03522, CCM_04632, CCM_00770, CCM_01183, CCM_02756, CCM_03532, CCM_06947, CCM_09551, CCM_03817, CCM_06849, CCM_06091, CCM_08599, CCM_00485, CCM_07471, CCM_03279, CCM_06071, CCM_05688, CCM_00318, CCM_03652, CCM_07121, CCM_07455, CCM_03587, CCM_04817, CCM_05116, CCM_05744, CCM_06535, CCM_08020, CCM_08172, CCM_08916, CCM_09122, CCM_09127, CCM_09128, CCM_09179, CCM_02643, CCM_08096, CCM_02965, CCM_02966, CCM_06973, CCM_00447, CCM_01980, CCM_08511, CCM_02953, CCM_08095, CCM_08780, CCM_02855, CCM_04645, CCM_09571, CCM_01698, CCM_08230, CCM_09485, CCM_00087, CCM_04640, CCM_08185, CCM_08733, CCM_01277, CCM_02744, CCM_02902, CCM_04718, CCM_00160, CCM_06392, CCM_05740, CCM_01279, CCM_01678, CCM_04923